Generated by homology with MetaCyc database (JunGeng/Microbiota-D3): Reactions with no subsystem (part 2 of 2)
Organism: Bacteroides caccae
234 reactions and 257 genes.

108. transport of phosphate (ABC-27-RXN), EC 7.3.2.1
   ATP + H2O => ADP + H+ + phosphate  (system)
   Genes: WP_005678187.1 or WP_005678188.1 or WP_005678189.1

109. Na+ ABC efflux transporter (RXN-19779), EC 7.2.2.4
   ATP + H2O => ADP + H+ + phosphate  (system)
   Genes: WP_005675786.1 or WP_005677426.1 or WP_005680617.1

110. tRNA cytosine32 2-sulfurtransferase (TRNA-S-TRANSFERASE-RXN)
   ATP + 16S rRNA cytosine + C15812 + H+ + 2 Reduced-ferredoxins => 2-Thiocytosine-32-In-tRNAs + AMP + -Cys- + 2 Oxidized-ferredoxins + diphosphate  (system)
   Genes: WP_005677538.1

111. n-hexane efflux pump (TRANS-RXN-355)
   =>
   Genes: WP_005675830.1 or WP_005676954.1 or WP_005677829.1

112. 10-formyltetrahydrofolate:L-methionyl-tRNAfMet N-formyltransferase (METHIONYL-TRNA-FORMYLTRANSFERASE-RXN), EC 2.1.2.9
   FORMYL-THF-GLU-N + L-methionyl-tRNA(fMet) => N-formyl-L-methionyl-tRNA(fMet) + H+ + H4PteGlun  (system)
   Genes: WP_005677069.1

113. fumarate:H+ symporter (TRANS-RXN-299)
   <=>
   Genes: WP_005675389.1

114. murein transpeptidase;peptidoglycan DD transpeptidase (RXN-11302), EC 3.4.16.4
   2 a peptidoglycan dimer (meso-diaminopimelate containing) => a peptidoglycan with D,D cross-links (meso-diaminopimelate containing) + D-alanine  (system)
   Genes: WP_005679094.1
   Evidence: PMID 11555614

115. transport of succinate;succinate:H+ symporter;succinate transporter (TRANS-RXN-121)
   <=>
   Genes: WP_005676801.1

116. succinate:fumarate antiporter;fumarate:succinate antiporter (TRANS-RXN-106)
   <=>
   Genes: WP_005675389.1

117. tRNA m6A37 methyltransferase (RXN-12480), EC 2.1.1.223
   S-Adenosyl-L-methionine + Val-tRNA1-Adenine37 => S-adenosyl-L-homocysteine + H+ + Val-tRNA1-N6-MeAdenine37  (system)
   Genes: WP_005675878.1

118. peptidoglycan-N-acetylglucosamine deacetylase (RXN-11290), EC 3.5.1.104
   Peptidoglycans + H2O => acetate + Deacetylated-Peptidoglycan  (system)
   Genes: WP_005676862.1

119. D-tartrate:succinate antiporter (TRANS-RXN0-499)
   <=>
   Genes: WP_005675389.1

120. tRNA adenosine34 deaminase (RXN0-1081)
   H+ + H2O + [tRNAArg2]-adenosine34 => ammonium + Hypoxanthine-37-In-tRNA-Alanines  (system)
   Genes: WP_005678668.1

121. Zn2+ ABC transporter (ABC-63-RXN)
   ATP + H2O => ADP + H+ + phosphate  (system)
   Genes: WP_005676865.1 or WP_005678686.1

122. putrescine/spermidine ABC transporter (ABC-24-RXN)
   ATP + H2O => ADP + H+ + phosphate  (system)
   Genes: WP_005675605.1 or WP_005675608.1

123. 16S rRNA m5C1407 methyltransferase (RXN-11593), EC 2.1.1.178
   16S-rRNA-cytosine1407 + S-Adenosyl-L-methionine => 16S-rRNA-5-O-methylcytosine1407 + S-adenosyl-L-homocysteine + H+  (system)
   Genes: WP_032855449.1

124. pApA hydrolase (RXN-19815)
   5'-O-phosphonoadenylyl-(3'rarr5')-adenosine + H2O => 2 AMP + H+  (system)
   Genes: WP_005677086.1

125. 16S rRNA 2'-O-ribose C1402 methyltransferase (RXN-11637), EC 2.1.1.198
   16S rRNA cytosine + S-Adenosyl-L-methionine => 16S-rRNA-2-O-methylcytidine1402 + S-adenosyl-L-homocysteine + H+  (system)
   Genes: WP_005678632.1

126. tRNA m2A37 methyltransferase (RXN0-7007)
   2 Reduced-2Fe-2S-Ferredoxins + 2 S-Adenosyl-L-methionine + 16S -rRNA adenine => S-adenosyl-L-homocysteine + 5'-deoxyadenosine + L-methionine + 2 Oxidized-2Fe-2S-Ferredoxins + 2-O-methyladenosine1067 in 23S rRNA  (system)
   Genes: WP_085962143.1

127. 16S rRNA m62A1518,m62A1519 dimethyltransferase (RXN-11633), EC 2.1.1.182
   16S-rRNA-adenine1518-adenine1519 + 4 S-Adenosyl-L-methionine => 16S-rRNA-N6-dimethyladenine1518-1519 + 4 S-adenosyl-L-homocysteine + 4 H+  (system)
   Genes: WP_005677176.1

128. deoxycholate efflux pump (TRANS-RXN-352)
   =>
   Genes: WP_005675457.1 or WP_005676133.1 or WP_005676954.1 or WP_005677823.1 or WP_005677829.1 or WP_005678651.1 or WP_085962102.1

129. quinol:hydrogen peroxide oxidoreductase (RXN-19777)
   6-decylubiquinol + hydrogen peroxide <=> 6-decylubiquinone + 2 H2O  (system)
   Genes: WP_005676400.1 or WP_005676401.1

130. menadiol:hydrogen peroxide oxidoreductase (RXN-19776)
   hydrogen peroxide + menadiol <=> menadione + 2 H2O  (system)
   Genes: WP_005678499.1

131. hydroquinone:hydrogen peroxide oxidoreductase (RXN-19775)
   hydrogen peroxide + hydroquinone <=> 1,4-benzoquinone + 2 H2O  (system)
   Genes: WP_005678499.1

132. cobinamide ABC transporter (TRANS-RXN-296)
   ATP + H2O => ADP + H+ + phosphate  (system)
   Genes: WP_005678825.1

133. beta-D-galactopyranosyl-(1rarr6)-D-galactopyranose 1,6-beta-galactosidase (RXN-19768)
   beta-D-galactopyranosyl-(1rarr6)-D-galactopyranose + H2O => 2 Galactose  (system)
   Genes: WP_005678950.1

134. beta-D-galactopyranosyl-(1rarr3)-D-galactopyranose 1,3-beta-galactosidase (RXN-19766), EC 3.2.1.145
   beta-D-galactopyranosyl-(1rarr3)-D-galactopyranose + H2O => 2 Galactose  (system)
   Genes: WP_005678950.1

135. p-nitrophenyl-beta-D-galactoside beta-galactosidase (RXN-19765), EC 3.2.1.23
   p-nitrophenyl-beta-D-galactoside + H2O => Galactose + 4-nitrophenol + H+  (system)
   Genes: WP_005678950.1

136. 16S rRNA m4C1402 methyltransferase (RXN-11638), EC 2.1.1.199
   16S rRNA cytosine + S-Adenosyl-L-methionine => 16S-rRNA-N4-methylcytidine1402 + S-adenosyl-L-homocysteine + H+  (system)
   Genes: WP_005679285.1

137. 23S rRNA m2A2503 methyltransferase (RXN-11586), EC 2.1.1.192
   23S-rRNA-adenine-2503 + 2 Reduced-2Fe-2S-Ferredoxins + 2 S-Adenosyl-L-methionine => 23S-rRNA-2-methyladenine2503 + S-adenosyl-L-homocysteine + 5'-deoxyadenosine + L-methionine + 2 Oxidized-2Fe-2S-Ferredoxins  (system)
   Genes: WP_085962143.1

138. 23S rRNA m5U1939 methyltransferase (RXN-11601), EC 2.1.1.190
   23S-rRNA-uracil-1939 + S-Adenosyl-L-methionine => 23S-rRNA 5-methyluridine + S-adenosyl-L-homocysteine + H+  (system)
   Genes: WP_032855044.1

139. export of Ag+ (TRANS-RXN-90)
   =>
   Genes: WP_005675832.1 or WP_005677831.1 or WP_005678901.1 or WP_005682455.1

140. deoxycholate efflux pump (TRANS-RXN-365)
   =>
   Genes: WP_005675300.1 or WP_005675616.1 or WP_005679526.1 or WP_005679597.1

141. 23S rRNA 2'-O-ribose G2251 methyltransferase (RXN-11588), EC 2.1.1.185
   23S-rRNA-guanine-2551 + S-Adenosyl-L-methionine => 2-O-methylguanosine2251 in 23S rRNA + S-adenosyl-L-homocysteine + H+  (system)
   Genes: WP_005678128.1

142. chloride:H+ antiporter;chloride:H+ antiporter ClcA (RXN0-2501)
   <=>
   Genes: WP_005677601.1

143. 23S rRNA m5C1962 methyltransferase (RXN-11602), EC 2.1.1.191
   23S-rRNA-cytosine-1962 + S-Adenosyl-L-methionine => 23S-rRNA-5-methylcytosine1962 + S-adenosyl-L-homocysteine + H+  (system)
   Genes: WP_005677452.1

144. 23S rRNA m2G2445 methyltransferase (RXN-11574), EC 2.1.1.173
   23S-rRNA-guanine-2445 + S-Adenosyl-L-methionine => 23S-RRNA-N2-METHYLGUANINE2445 + S-adenosyl-L-homocysteine + H+  (system)
   Genes: WP_005676873.1

145. 23S rRNA m6A1618 methyltransferase (RXN-11596), EC 2.1.1.181
   23S-rRNA-adenine-1618 + S-Adenosyl-L-methionine => 23S-rRNA-N6-m-adenine1618 + S-adenosyl-L-homocysteine + H+  (system)
   Genes: WP_005677654.1

146. transport of beta-D-galactofuranose (TRANS-RXN0-492)
   ATP + H2O => ADP + H+ + phosphate  (system)
   Genes: WP_032855350.1

147. transport of L-lyxose (TRANS-RXN0-236)
   <=>
   Genes: WP_005679060.1

148. Fe2+ transporter (TRANS-RXN-8)
   =>
   Genes: WP_005678512.1

149. norfloxacin:Na+ antiport (TRANS-RXN-347)
   <=>
   Genes: WP_005679079.1

150. Fe2+:H+ symporter (RXN0-2421)
   <=>
   Genes: WP_005676199.1

151. Mn2+ exporter (TRANS-RXN0-487)
   =>
   Genes: WP_005677541.1

152. cobalamin adenosyltransferase (RXN-19335), EC 2.5.1.17
   2 ATP + 2 cob(II)alamin + Reduced-Flavoproteins => 2 adenosylcobalamin + Oxidized-Flavoproteins + 2 triphosphate + 2 H+  (system)
   Genes: WP_005675351.1

153. ethidium efflux pump (TRANS-RXN-359)
   =>
   Genes: WP_005675830.1 or WP_085962102.1

154. fucose:H+ symporter (TRANS-RXN-20)
   <=>
   Genes: WP_005675765.1 or WP_005677740.1 or WP_085959245.1

155. transport of L-aspartate;L-aspartate:H+ symporter;aspartate transport (TRANS-RXN-122A)
   <=>
   Genes: WP_005676801.1

156. decanoate efflux pump (TRANS-RXN-356)
   =>
   Genes: WP_005675830.1

157. xanthine:H+ symporter XanQ;xanthine:H+ symporter XanP (RXN-5076)
   <=>
   Genes: WP_005679452.1

158. taurine ABC transporter (ABC-64-RXN)
   ATP + H2O => ADP + H+ + phosphate  (system)
   Genes: WP_005678429.1

159. putrescine/spermidine ABC transporter;transport of putresince (ABC-25-RXN)
   ATP + H2O => ADP + H+ + phosphate  (system)
   Genes: WP_005675605.1 or WP_005675607.1 or WP_005675608.1 or WP_085959224.1

160. novobiocin efflux pump (TRANS-RXN-353)
   =>
   Genes: WP_005675457.1 or WP_005676133.1 or WP_005677823.1 or WP_005678651.1

161. ferric coprogen ABC transporter (TRANS-RXN-297)
   ATP + H2O => ADP + H+ + phosphate  (system)
   Genes: WP_005678824.1

162. uracil:H+ symporter;uracil:H+ symporter UraA (TRANS-RXN-132)
   <=>
   Genes: WP_005676120.1

163. pantothenate:Na+ symporter (TRANS-RXN-117)
   <=>
   Genes: WP_005677732.1

164. (S)-lactate transporter (TRANS-RXN-104)
   <=>
   Genes: WP_005677998.1

165. vitamin B12 ABC transporter (ABC-5-RXN)
   ATP + H2O => ADP + H+ + phosphate  (system)
   Genes: WP_005678825.1

166. p-aminobenzoyl glutamate:H+ symporter (TRANS-RXN0-452)
   <=>
   Genes: WP_005675951.1

167. export of Cu+ (TRANS-RXN0-280)
   =>
   Genes: WP_005675832.1 or WP_005677831.1 or WP_005678901.1 or WP_005682455.1

168. Cu+ exporting P-type ATPase (TRANS-RXN0-207)
   ATP + H2O => ADP + H+ + phosphate  (system)
   Genes: WP_005676312.1

169. cefoperazone ABC exporter (TRANS-RXN-366), EC 7.6.2.2
   ATP + H2O => ADP + H+ + phosphate  (system)
   Genes: WP_005676285.1 or WP_005676286.1 or WP_005676287.1 or WP_005677819.1

170. fumarate transporter;transport of fumarate (TRANS-RXN0-553)
   <=>
   Genes: WP_005676801.1

171. beta-D-galactofuranosidase (RXN-18818)
   p-nitrophenyl-beta-D-galactofuranoside + H2O => D-Galf + 4-nitrophenol + H+  (system)
   Genes: WP_005675205.1

172. galactofuranosemannan beta-D-galactofuranosidase (RXN-18817)
   Galactofuranosemannans + 5 H2O => Aspergilus-galactomannan-core + 5 D-Galf  (system)
   Genes: WP_005675205.1

173. L-arabinose exporter (TRANS-RXN-40)
   <=>
   Genes: WP_005676721.1

174. nalidixate efflux pump (TRANS-RXN-363)
   =>
   Genes: WP_005675300.1

175. tetraphenylphosphonium:Na+ antiport (TRANS-RXN-348)
   <=>
   Genes: WP_005679079.1

176. Zn2+-exporting ATPase (RXN0-5205)
   ATP + H2O => ADP + H+ + phosphate  (system)
   Genes: WP_005675560.1

177. transport of a quarternary amine (RXN-8638)
   ATP + H2O => ADP + H+ + phosphate  (system)
   Genes: WP_005678362.1 or WP_005678363.1

178. M-antigen undecaprenyl disphosphate flippase (TRANS-RXN-376)
   =>
   Genes: WP_005676622.1

179. gentamicin efflux pump (TRANS-RXN-360)
   =>
   Genes: WP_005677830.1

180. xanthosine:H+ symporter XapB (TRANS-RXN-31)
   <=>
   Genes: WP_005677451.1

181. enterobactin efflux pump (TRANS-RXN-357)
   =>
   Genes: WP_005675830.1

182. K+ transporter Kup;K+ transporter TrkH;K+ transporter TrkG (TRANS-RXN-3)
   <=>
   Genes: WP_005677208.1

183. L-glutamate:4-aminobutyrate antiporter (TRANS-RXN-261)
   <=>
   Genes: WP_005675504.1

184. malate:succinate antiporter;succinate:malate antiporter (TRANS-RXN-106B)
   <=>
   Genes: WP_005675389.1

185. transport of proline (ABC-26-RXN)
   ATP + H2O => ADP + H+ + phosphate  (system)
   Genes: WP_005678362.1 or WP_005678363.1

186. acriflavine efflux pump;acriflavin efflux pump (TRANS-RXN-354)
   =>
   Genes: WP_005675830.1 or WP_005676954.1 or WP_005677829.1

187. ferrichrome ABC transporter (TRANS-RXN-298)
   ATP + H2O => ADP + H+ + phosphate  (system)
   Genes: WP_005678824.1

188. calmodulin-stimulated calcium-ATPase;plastid envelope ATPase;calcium-transporting ATPase;plasma membrane calcium-transporting ATPase;plasma membrane Ca2+-ATPase (TRANS-RXN-194)
   ATP + H2O => ADP + H+ + phosphate  (system)
   Genes: WP_005675539.1

189. glycolate transporter (TRANS-RXN-105)
   <=>
   Genes: WP_005677998.1

190. (R)-lactate transporter (TRANS-RXN0-515)
   <=>
   Genes: WP_005677998.1

191. beta-isopropylmalate dehydrogenase;3-isopropylmalate dehydrogenase (decarboxylating) (RXN-13158), EC 1.1.1.85
   (2R,3S)-3-isopropylmalate + NAD+ => 4-methyl-2-oxopentanoate + CO2 + NADH  (system)
   Genes: WP_005679671.1

192. fosmidomycin efflux pump (TRANS-RXN-41)
   <=>
   Genes: WP_005678013.1

193. CCCP efflux pump (TRANS-RXN-364)
   =>
   Genes: WP_005675300.1

194. deoxycholate:Na+ antiport (TRANS-RXN-349)
   <=>
   Genes: WP_005679079.1

195. UDP-Gal:alpha-D-GlcNAc-diphosphoundecaprenol alpha-1,3-galactosyltransferase (RXN-18119), EC 2.4.1.343
   N-acetyl-alpha-D-glucosaminyldiphospho-ditrans,octacis-undecaprenol + UDP-alpha-D-galactose => alpha-D-galactosyl-(1rarr3)-N-acetyl-alpha-D-glucosaminyl-diphospho-ditrans,octacis-undecaprenol + H+ + UDP  (system)
   Genes: WP_005676357.1

196. (S)-2-hydroxybutanoate transporter (TRANS-RXN0-622)
   <=>
   Genes: WP_005677998.1

197. V-type Na+-translocating ATPase (3.6.3.15-RXN), EC 7.2.2.1
   ATP + H2O <=> ADP + H+ + phosphate  (system)
   Genes: WP_005675595.1 or WP_005675597.1

198. dihydropteroate synthase (RXN-10009), EC 2.5.1.105
   4-(beta-D-ribofuranosyl)aminobenzene-5'-phosphate + (7,8-dihydropterin-6-yl)methyl diphosphate => 7,8-dihydropterin-6-ylmethyl-4-(beta-D-ribofuranosyl)aminobenzene 5'-phosphate + diphosphate  (system)
   Genes: WP_005678068.1

199. transport of alpha-D-galactofuranose (TRANS-RXN0-491)
   ATP + H2O => ADP + H+ + phosphate  (system)
   Genes: WP_032855350.1

200. ribonucleoside triphosphate reductase activase (RNTRACTIV-RXN)
   Reduced-flavodoxins + Ribonuc-tri-P-reductases-inactive + S-Adenosyl-L-methionine => 5'-deoxyadenosine + FMNH + L-methionine + H+ + Ribonuc-tri-P-reductases-active  (system)
   Genes: WP_005679596.1

201. Mn2+:H+ symporter (TRANS-RXN-241)
   <=>
   Genes: WP_005676199.1

202. water channel AqpZ (TRANS-RXN-145)
   <=>
   Genes: WP_005677671.1

203. transport of L-glutamine (ABC-12-RXN), EC 7.4.2.1
   ATP + H2O => ADP + H+ + phosphate  (system)
   Genes: WP_005679114.1

204. TatABCE protein export complex (TRANS-RXN0-181)
   =>
   Genes: WP_085959239.1

205. alpha-galactosidase (RXN-17830), EC 3.2.1.22
   p-nitrophenyl-alpha-D-galactopyranoside + H2O => Galactose + 4-nitrophenol + H+  (system)
   Genes: WP_005677005.1

206. transport of D-xylose (TRANS-RXN-30)
   <=>
   Genes: WP_005675917.1 or WP_005679385.1

207. K+ transporting ATPase (TRANS-RXN-2)
   ATP + H2O => ADP + H+ + phosphate  (system)
   Genes: WP_005678208.1 or WP_005678209.1 or WP_005678211.1

208. alkyl hydroperoxide reductase (R4-RXN)
   Alkyl-Hydro-Peroxides + NADH + H+ => Alcohols + NAD+ + H2O  (system)
   Genes: WP_005675267.1 or WP_005675269.1

209. chenodeoxycholate efflux pump (TRANS-RXN0-592)
   =>
   Genes: WP_005675830.1

210. lactulose galactohydrolase (RXN-17726)
   lactulose + H2O => D-Fructose + beta-D-galactopyranose  (system)
   Genes: WP_005676956.1 or WP_005679713.1 or WP_032855113.1 or WP_085962120.1 or WP_085962134.1

211. uridine kinase (URKI-RXN), EC 2.7.1.48
   GTP + uridine => GDP + H+ + UMP  (system)
   Genes: WP_032838031.1

212. tryptophan synthase (TRYPSYN-RXN), EC 4.2.1.20
   (1S,2R)-1-C-(indol-3-yl)glycerol 3-phosphate + L-serine => D-glyceraldehyde 3-phosphate + L-tryptophan + H2O  (system)
   Genes: WP_005675656.1 or WP_005675663.1

213. alpha1,2-colitosyltransferase (RXN-17516), EC 2.4.1.341
   Lacto-N-biose + GDP-beta-colitose => alpha-colitosyl-(1rarr2)-beta-D-galactosyl-(1rarr3)-N-acetyl-D-glucosamine + GDP + H+  (system)
   Genes: WP_005675707.1 or WP_005678148.1

214. alpha1,2-colitosyltransferase (RXN-17515), EC 2.4.1.341
   beta-D-galactosyl-[1rarr3]-N-acetyl-beta-D-glucosaminyl-[1rarr3]-alpha-D-galactosyl-[1rarr3]-N-acetyl-D-galactosamine + GDP-beta-colitose => alpha-L-colitosyl-[1rarr2]-beta-D-galactosyl-[1rarr3]-N-acetyl-beta-D-glucosaminyl-[1rarr3]-alpha-D-galactosyl-[1rarr3]-N-acetyl-D-galactosamine + GDP + H+  (system)
   Genes: WP_005675707.1 or WP_005678148.1

215. H+-exporting diphosphatase;vacuolar H+-PPase (TRANS-RXN-370), EC 7.1.3.1
   diphosphate + H2O => H+ + 2 phosphate  (system)
   Genes: WP_005682393.1

216. transport of lipopolysaccharide (TRANS-RXN-237)
   ATP + H2O => ADP + H+ + phosphate  (system)
   Genes: WP_005679112.1

217. peptidoglycan lytic endotransglycosylase (RXN-17392), EC 4.2.2.n2
   a mature peptidoglycan (meso-diaminopimelate containing) => a mature peptidoglycan strand with GlcNAc terminus + a mature peptidoglycan strand with 1,6-anhydro-MurNAc terminus  (system)
   Genes: WP_005677160.1 or WP_005679717.1

218. purine nucleoside phosphorylase;purine-nucleoside:phosphate ribosyltransferase (PNP-RXN), EC 2.4.2.1
   phosphate + Purine-Ribonucleosides <=> Purine-Bases + alpha-D-ribose-1-phosphate  (system)
   Genes: WP_005682822.1

219. selenocysteine lyase (SELENOCYSTEINE-LYASE-RXN), EC 4.4.1.16
   A(H2) + L-selenocysteine => an oxidized electron carrier + L-alanine + 2 H+ + selenide  (system)
   Genes: WP_005679229.1

220. ribonucleoside-diphosphate kinase;nucleoside diphosphate kinase (NUCLEOSIDE-DIP-KIN-RXN), EC 2.7.4.6
   ATP + Nucleoside-Diphosphates => ADP + Nucleoside-Triphosphates  (system)
   Genes: WP_005679201.1

221. nucleoside triphosphate pyrophosphohydrolase (NUCLEOTIDE-PYROPHOSPHATASE-RXN), EC 3.6.1.9
   Nucleoside-Triphosphates + H2O => Nucleoside-Monophosphates + diphosphate + H+  (system)
   Genes: WP_005677483.1

222. methylglyoxal synthase (METHGLYSYN-RXN), EC 4.2.3.3
   glycerone phosphate => methylglyoxal + phosphate  (system)
   Genes: WP_005678731.1

223. 4-deoxy-beta-D-gluc-4-enuronosyl-(1,43)-N-acetyl--D-galactosamine 6-sulfate hydrolase (RXN-16511)
   4-deoxy-beta-D-gluc-4-enuronosyl-(1,4)-N-acetyl--D-galactosamine 6-sulfate + H2O => N-acetyl-D-galactosamine 6-O-sulfate + 4-deoxy-L-threo-hex-4-enopyranuronate  (system)
   Genes: WP_005675213.1 or WP_005676913.1 or WP_005676968.1 or WP_005677441.1 or WP_005677644.1 or WP_085962110.1

224. 4-deoxy-beta-D-gluc-4-enuronosyl-(1,4)-N-acetyl-D-galactosamine hydrolase (RXN-16510)
   4-deoxy-beta-D-gluc-4-enuronosyl-(1,4)-N-acetyl-D-galactosamine + H2O => 4-deoxy-L-threo-hex-4-enopyranuronate + N-acetyl-D-galactosamine  (system)
   Genes: WP_005675213.1 or WP_005676913.1 or WP_005676968.1 or WP_005677441.1 or WP_005677644.1 or WP_085962110.1

225. maltose O-acetyltransferase (MALTACETYLTRAN-RXN), EC 2.3.1.79
   acetyl-CoA + Maltose => CoA + 6-O-acetyl-alpha-D-glucopyranosyl-(1rarr4)-D-glucose  (system)
   Genes: WP_005679145.1

226. lysophospholipase;phospholipase B;Neuropathy Target Esterase (LYSOPHOSPHOLIPASE-RXN), EC 3.1.1.5
   1-Acyl-sn-glycero-3-phosphocholines + H2O => Carboxylates + sn-glycero-3-phosphocholine + H+  (system)
   Genes: WP_005677827.1

227. polyphenol oxidase (RXN-16312)
   2 syringaldazine + oxygen => 2 tetramethoxy azobismethylene quinine + 2 H2O  (system)
   Genes: WP_005679370.1

228. pNP-alpha-L-rhamnoside alpha-L-rhamnosidase (RXN-16250), EC 3.2.1.40
   p-nitrophenyl-alpha-L-rhamnopyranoside + H2O => beta-L-rhamnopyranose + 4-nitrophenol + H+  (system)
   Genes: WP_032855333.1

229. naringin alpha-L-rhamnosidase (RXN-16248), EC 3.2.1.40
   naringin + H2O => beta-L-rhamnopyranose + prunin  (system)
   Genes: WP_032855333.1

230. protein methylthiotransferase (RXN0-6366), EC 2.8.4.4
   A(H2) + Asp(-) + 2 S-Adenosyl-L-methionine + S-sulfanyl-[sulfur acceptor] => S-adenosyl-L-homocysteine + an oxidized electron carrier + 5'-deoxyadenosine + L-methionine + 2 H+ + 3-(methylsulfanyl)-L-aspartate residue + Unsulfurated-Sulfur-Acceptors  (system)
   Genes: WP_005675797.1

231. cysteine desulfurtrase;cysteine desulfurase;L-cysteine desulfurase (RXN-12588), EC 2.8.1.7
   L-cysteine + Unsulfurated-Sulfur-Acceptors => L-alanine + S-sulfanyl-[sulfur acceptor]  (system)
   Genes: WP_005679229.1

232. isopentenyl-adenosine tRNA methylthiolase (RXN0-5063), EC 2.8.4.3
   2-methylthio-N-dimethylallyladenosine37 in tRNA + A(H2) + 2 S-Adenosyl-L-methionine + S-sulfanyl-[sulfur acceptor] => S-adenosyl-L-homocysteine + an oxidized electron carrier + 5'-deoxyadenosine + 2-methylsulfanyl-N6-dimethylallyladenosine37 in tRNA + L-methionine + 2 H+ + Unsulfurated-Sulfur-Acceptors  (system)
   Genes: WP_005676814.1 or WP_005678728.1

233. ubiquinol:hydrogen peroxide oxidoreductase (RXN-19778)
   hydrogen peroxide + UQH2 => UQ + 2 H2O  (system)
   Genes: WP_005676400.1 or WP_005676401.1

234. Na(+)-translocating NADH-quinone reductase (TRANS-RXN-214), EC 7.2.1.1
   NADH + H+ + UQ => NAD+ + UQH2  (system)
   Genes: WP_004303570.1 or WP_005676211.1 or WP_005676213.1 or WP_005676339.1 or WP_005676340.1 or WP_005676342.1 or WP_005676346.1 or WP_005676347.1